iCN718 strain model 497978.4: Biotin metabolism
Organism: Acinetobacter baumannii strain 497978.4
6 reactions and 5 genes.

1. 8-amino-7-oxononanoate synthase, EC 2.3.1.47
   L-Alanine + H+ + Pimeloyl-CoA <-> 8-Amino-7-oxononanoate + CO2 + CoA  (cytosol)
   Genes: ABAYE3003

2. Adenosylmethionine-8-amino-7-oxononanoate transaminase, EC 2.6.1.62
   8-Amino-7-oxononanoate + S-Adenosyl-L-methionine <-> S-Adenosyl-4-methylthio-2-oxobutanoate + 7,8-Diaminononanoate  (cytosol)
   Genes: ABAYE3004

3. Dethiobiotin synthase, EC 6.3.3.3
   ATP C10H12N5O13P3 + CO2 + 7,8-Diaminononanoate -> ADP C10H12N5O10P2 + Dethiobiotin + 3 H+ + Phosphate  (cytosol)
   Genes: ABAYE3001

4. Biotin synthase, EC 2.8.1.6
   Dethiobiotin + 2 Sulfur -> Biotin + Hydrogen sulfide  (cytosol)
   Genes: ABAYE2129

5. Biotin acetyl CoA carboxylase ligase, EC 6.2.1.11, 6.3.4.10, 6.3.4.11
   ATP C10H12N5O13P3 + Biotin + H+ -> Biotinyl 5 AMP C20H27N7O9PS + Diphosphate  (cytosol)
   Genes: ABAYE3015

6. BACCL2
   Apo carboxylase + Biotinyl 5 AMP C20H27N7O9PS + Holo carboxylase -> AMP C10H12N5O7P  (cytosol)
   Genes: ABAYE3015

Genes: ABAYE3003, ABAYE3004, ABAYE3001, ABAYE2129, ABAYE3015